One subsystem of Actinoplanes_sp_OR16_lcp (mifne/co-cultivation-metabolic-atlas), a genome-scale metabolic model of Actinoplanes sp. OR16: 30 reactions and 11 genes.
The model file names no subsystems; reactions are grouped by the subsystem or pathway that their identifiers have in BiGG, VMH, KEGG or MetaCyc, so a group may be only a fragment of its pathway.

1. Acetolactate synthase, EC 2.2.1.6
   (S)-2-Acetolactate + Thiamine diphosphate <=> Hydroxy ethyl Thiamin diphosphate + Pyruvate  (cytosol)
   Genes: ACTI_69200

2. Aminopeptidase
   Gly asn L + H2O <=> L-Asparagine + Glycine  (cytosol)
   Genes: ACTI_40050

3. Aminopeptidase
   Gly asp L + H2O <=> L-Aspartate + Glycine  (cytosol)
   Genes: ACTI_40050

4. Aminopeptidase
   Ala L asp L + H2O <=> L-Alanine + L-Aspartate  (cytosol)
   Genes: ACTI_40050

5. L-alanine dehydrogenase, EC 1.4.1.1
   L-Alanine + H2O + Nicotinamide adenine dinucleotide => H+ + Nicotinamide adenine dinucleotide - reduced + Ammonium + Pyruvate  (cytosol)
   Genes: ACTI_48540

6. Aminopeptidase
   Ala-Gln + H2O <=> L-Alanine + L-Glutamine  (cytosol)
   Genes: ACTI_40050

7. Aminopeptidase
   H2O + H+ + Met L ala L C8H16N2O3S <=> L-Alanine + L-Methionine  (cytosol)
   Genes: ACTI_40050

8. Aminopeptidase
   Ala-L-Thr-L + H2O <=> L-Alanine + L-Threonine  (cytosol)
   Genes: ACTI_40050

9. Aminopeptidase
   L-alanylglycine + H2O <=> L-Alanine + Glycine  (cytosol)
   Genes: ACTI_40050

10. Aminopeptidase
   Ala L glu L + H2O <=> L-Alanine + L-Glutamate  (cytosol)
   Genes: ACTI_40050

11. Aminopeptidase
   Ala-Leu + H2O <=> L-Alanine + L-Leucine  (cytosol)
   Genes: ACTI_40050

12. Aminopeptidase
   Ala-His + H2O <=> L-Alanine + L-Histidine  (cytosol)
   Genes: ACTI_40050

13. Gly-Leu aminopeptidase
   Gly-Leu + H2O <=> Glycine + L-Leucine + H+  (cytosol)
   Genes: ACTI_40050

14. Aminopeptidase
   Gly-Gln + H2O <=> L-Glutamine + Glycine  (cytosol)
   Genes: ACTI_40050

15. Pyridoxal-5-phosphate synthase
   Glyceraldehyde 3-phosphate + L-Glutamine + Alpha-D-Ribose 5-phosphate => L-Glutamate + 3 H2O + H+ + Phosphate + Pyridoxal 5'-phosphate  (cytosol)
   Genes: ACTI_03090 and ACTI_03100

16. Aminopeptidase
   Gly glu L + H2O <=> L-Glutamate + Glycine  (cytosol)
   Genes: ACTI_40050

17. Ornithine transacetylase, EC 2.3.1.35
   N2-Acetyl-L-ornithine + L-Glutamate <=> N-Acetyl-L-glutamate + Ornithine  (cytosol)
   Genes: ACTI_01750

18. Aminopeptidase
   Gly-Met + H2O <=> Glycine + L-Methionine  (cytosol)
   Genes: ACTI_40050

19. Gly-Cys aminopeptidase
   Gly-Cys + H2O <=> L-Cysteine + Glycine + H+  (cytosol)
   Genes: ACTI_40050

20. Gly-Phe aminopeptidase
   Gly-Phe + H2O <=> Glycine + L-Phenylalanine + H+  (cytosol)
   Genes: ACTI_40050

21. Gly-Try aminopeptidase
   Gly-Tyr + H2O <=> Glycine + L-Tyrosine + H+  (cytosol)
   Genes: ACTI_40050

22. Argininosuccinate synthase, reversible
   L-Aspartate + ATP + L-Citrulline => AMP + N(omega)-(L-Arginino)succinate + Diphosphate + H+  (cytosol)
   Genes: ACTI_01690

23. Aminopeptidase
   Gly pro L C7H12N2O3 + H2O => Glycine + H+ + L-Proline  (cytosol)
   Genes: ACTI_40050

24. Aminopeptidase
   H2O + Proline-histidine-glutamine tripeptide => L-Glutamate + L-Histidine + L-Proline  (cytosol)
   Genes: ACTI_40050

25. Aminopeptidase
   H2O + Lysine-glutamine-glycine tripeptide => L-Glutamate + Glycine + L-Lysine  (cytosol)
   Genes: ACTI_40050

26. Aminopeptidase
   Glycine-glycine-glutamine tripeptide + H2O => L-Glutamine + 2 Glycine  (cytosol)
   Genes: ACTI_40050

27. Aminopeptidase
   H2O + Serine-glutamine-glycine tripeptide => L-Glutamate + Glycine + L-Serine  (cytosol)
   Genes: ACTI_40050

28. Histidinol-phosphatase
   H2O + L-Histidinol phosphate => L-Histidinol + Phosphate  (cytosol)
   Genes: ACTI_18760

29. PUTA3, EC 1.2.1.88, 1.5.1.12
   L-Glutamate 5-semialdehyde + H2O + Nicotinamide adenine dinucleotide => L-Glutamate + 2 H+ + Nicotinamide adenine dinucleotide - reduced  (cytosol)
   Genes: ACTI_47600 or ACTI_71950

30. Threonine synthase
   H2O + O-Phospho-L-homoserine => Phosphate + L-Threonine  (cytosol)
   Genes: ACTI_12360

Genes: ACTI_69200, ACTI_48540, ACTI_40050, ACTI_01690, ACTI_18760, ACTI_01750, ACTI_03090, ACTI_03100, ACTI_47600, ACTI_71950, ACTI_12360

Subsystem: Amino Acid Metabolism